One subsystem of AGORA2 Bifidobacterium breve JCM 7019, a genome-scale metabolic model of Bifidobacterium breve JCM 7019, version 2.01: 21 reactions and 12 genes.

1. 4-amino-4-deoxychorismate synthase, EC 2.6.1.85
   chorismate + L-glutamine => 4-amino-4-deoxychorismate + L-glutamate  (cytosol)
   Genes: B7019_RS00310

2. 4-aminobenzoate synthase, EC 4.1.3.38
   4-amino-4-deoxychorismate => 4-Aminobenzoate + H+ + Pyruvate  (cytosol)
   Genes: B7019_RS10240 or B7019_RS01340

3. dihydropteroate synthase, EC 2.5.1.15
   2-Amino-4-hydroxy-6-hydroxymethyl-7,8-dihydropteridine + 4-Aminobenzoate => Dihydropteroate + H2O  (cytosol)
   Genes: B7019_RS08080

4. dihydrofolate synthase, EC 6.3.2.12
   ATP + Dihydropteroate + L-glutamate => ADP + 7,8-Dihydrofolate + H+ + phosphate  (cytosol)
   Genes: B7019_RS06755 and B7019_RS06755

5. dihydrofolate reductase, EC 1.5.1.3
   7,8-Dihydrofolate + NADP+ <=> Folate + NADPH  (cytosol)
   Genes: B7019_RS08290

6. Dihydrofolate Reductase, EC 1.5.1.3
   7,8-Dihydrofolate + H+ + NADPH <=> NADP+ + 5,6,7,8-Tetrahydrofolate  (cytosol)
   Genes: B7019_RS08290

7. TetrahydrofolateL-glutamate gamma-ligase (ADP-forming), EC 6.3.2.17
   ATP + L-glutamate + 5,6,7,8-Tetrahydrofolate => ADP + H+ + phosphate + Tetrahydrofolyl-[Glu](2)  (cytosol)
   Genes: B7019_RS06755 and B7019_RS06755

8. Formate-Tetrahydrofolate Ligase, EC 6.3.2.17
   ATP + Formate + 5,6,7,8-Tetrahydrofolate => 10-Formyltetrahydrofolate + ADP + phosphate  (cytosol)
   Genes: B7019_RS00900

9. Folylpolyglutamate Synthetase (10Fthf), EC 6.3.2.17
   10-Formyltetrahydrofolate + ATP + 4 L-glutamate => 10-formyltetrahydrofolate-[Glu](5) + ADP + 3 H2O + H+ + phosphate  (cytosol)
   Genes: B7019_RS06755 and B7019_RS06755

10. Methenyltetrahydrofolate Cyclohydrolase, EC 3.5.4.9
   H2O + 5,10-Methenyltetrahydrofolate <=> 10-Formyltetrahydrofolate + H+  (cytosol)
   Genes: B7019_RS00900 or (B7019_RS03650 and B7019_RS03650)

11. dihydropteroate synthase, EC 2.5.1.15
   2-Amino-4-hydroxy-6-hydroxymethyl-7,8-dihydropteridine diphosphate + 4-Aminobenzoate => Dihydropteroate + Diphosphate  (cytosol)
   Genes: B7019_RS08080

12. alkaline phosphatase (Dihydroneopterin), EC 3.1.3.1
   7,8-dihydroneopterin 3-triphosphate(4-) + 3 H2O => Dihydroneopterin + 2 H+ + 3 phosphate  (cytosol)

13. dihydroneopterin aldolase, EC 4.1.2.25
   Dihydroneopterin => 2-Amino-4-hydroxy-6-hydroxymethyl-7,8-dihydropteridine + glycolaldehyde  (cytosol)
   Genes: B7019_RS08075

14. 2-amino-4-hydroxy-6-hydroxymethyldihydropteridine diphosphokinase, EC 2.7.6.3
   2-Amino-4-hydroxy-6-hydroxymethyl-7,8-dihydropteridine + ATP => 2-Amino-4-hydroxy-6-hydroxymethyl-7,8-dihydropteridine diphosphate + AMP + H+  (cytosol)
   Genes: B7019_RS08075

15. 5-Formethyltetrahydrofolate Cyclo-Ligase, EC 6.3.3.2
   5-formyltetrahydrofolate(2-) + ATP => ADP + 5,10-Methenyltetrahydrofolate + phosphate  (cytosol)
   Genes: B7019_RS08885

16. Methylenetetrahydrofolate Dehydrogenase (NADP), EC 1.5.1.5
   5,10-Methylenetetrahydrofolate + NADP+ <=> 5,10-Methenyltetrahydrofolate + NADPH  (cytosol)
   Genes: B7019_RS03650 and B7019_RS03650

17. methylenetetrahydrofolate reductase NADPH2, EC 1.5.1.20
   5-Methyltetrahydrofolate + NADP+ <=> 2 H+ + 5,10-Methylenetetrahydrofolate + NADPH  (cytosol)
   Genes: B7019_RS05230

18. GTP 7, 8-8, 9-Dihydrolase, EC 3.5.4.16
   GTP + H2O => Formamidopyrimidine nucleoside triphosphate  (cytosol)
   Genes: B7019_RS08085

19. Formamidopyrimidine Nucleoside Triphosphate 7, 8-8, 9-Dihydrolase, EC 3.5.4.16
   Formamidopyrimidine nucleoside triphosphate + H2O => 2,5-Diaminopyrimidine nucleoside triphosphate + Formate + H+  (cytosol)
   Genes: B7019_RS08085

20. GTP 7, 8-8, 9-Dihydrolase, EC 3.5.4.16
   2,5-Diaminopyrimidine nucleoside triphosphate => 2,5-Diamino-6-(5-triphosphoryl-3,4-trihydroxy-2-oxopentyl)- amino-4-oxopyrimidine  (cytosol)
   Genes: B7019_RS08085

21. 2-Amino-4-Hydroxy-6- (Erythro-1, 2, 3-Trihydroxypropyl) Dihydropteridine Triphosphate 7, 8-8, 9-Dihydrolase, EC 3.5.4.16
   7,8-dihydroneopterin 3-triphosphate(4-) + H2O => 2,5-Diamino-6-(5-triphosphoryl-3,4-trihydroxy-2-oxopentyl)- amino-4-oxopyrimidine  (cytosol)
   Genes: B7019_RS08085

Genes: B7019_RS10240, B7019_RS01340, B7019_RS00310, B7019_RS08290, B7019_RS06755, B7019_RS08075, B7019_RS08080, B7019_RS08885, B7019_RS00900, B7019_RS05230, B7019_RS03650, B7019_RS08085

Subsystem: Folate metabolism